Porphyrin and chlorophyll metabolism in Corynebacterium sp. HMSC05H05
Subsystem of 1581119.0 (lanl/friendlyNets), a genome-scale metabolic model of Corynebacterium sp. HMSC05H05. It holds 22 reactions and 11 genes.
The model file names no subsystems; reactions are grouped by the subsystem or pathway that their identifiers have in BiGG, VMH, KEGG or MetaCyc, so a group may be only a fragment of its pathway.

- UroporphyrinogenI + 4 H+ => CoproporphyrinogenI + 4 CO2 in the cytosol. Uroporphyrinogen I carboxy-lyase (EC 4.1.1.37), encoded by WP_070475281.1.
- 2 5-Aminolevulinate => 2 H2O + H+ + Porphobilinogen in the cytosol. 5-aminolevulinate hydro-lyase (adding 5-aminolevulinate and cyclizing; porphobilinogen-forming) (EC 4.2.1.24), encoded by WP_070475284.1.
- 4 Porphobilinogen + H2O => Hydroxymethylbilane + 4 NH3 in the cytosol. porphobilinogen:(4-[2-carboxyethyl]-3-[carboxymethyl]pyrrol-2-yl)methyltransferase (hydrolysing) (EC 2.5.1.61, 4.3.1.8), encoded by WP_070475286.1.
- Hydroxymethylbilane <=> UroporphyrinogenIII + H2O in the cytosol. Hydroxymethylbilane hydro-lyase(cyclizing) (EC 4.2.1.75), encoded by WP_070475285.1.
- 4 H+ + UroporphyrinogenIII => CoproporphyrinogenIII + 4 CO2 in the cytosol. Uroporphyrinogen-III carboxy-lyase (EC 4.1.1.37), encoded by WP_070475281.1.
- O2 + 2 H+ + CoproporphyrinogenIII => 2 H2O + 2 CO2 + ProtoporphyrinogenIX in the cytosol. Coproporphyrinogen:oxygen oxidoreductase(decarboxylating) (EC 1.3.3.3), no gene assigned.
- 2 ProtoporphyrinogenIX + 3 O2 => 2 Protoporphyrin + 6 H2O in the cytosol. Protoporphyrinogen-IX:oxygen oxidoreductase (EC 1.3.3.4), encoded by WP_070475280.1.
- 3 O2 + ProtoporphyrinogenIX <=> 3 H2O2 + Protoporphyrin in the cytosol. protoporphyrinogen oxidase (EC 1.3.3.4), encoded by WP_070475280.1.
- Protoporphyrin + Fe2+ => Heme + 2 H+ in the cytosol. protoheme ferro-lyase (protoporphyrin-forming) (EC 4.99.1.1), no gene assigned.
- Heme + H2O + Farnesyldiphosphate => hemeO + PPi + H+ in the cytosol. protoheme IX farnesyltransferase (EC 2.5.1.-), encoded by WP_256365525.1.
- 5-Aminolevulinate <=> L-Glutamate1-semialdehyde in the cytosol. (S)-4-Amino-5-oxopentanoate 4,5-aminomutase (EC 5.4.3.8), encoded by WP_070475277.1.
- NADPH + H+ + L-Glutamyl-tRNA-Glu <=> NADP + L-Glutamate1-semialdehyde + tRNA-Glu in the cytosol. L-glutamate-semialdehyde: NADP+ oxidoreductase(L-glutamyl-tRNA(Glu)-forming) (EC 1.2.1.70), encoded by WP_083290286.1.
- tRNA-Glu + ATP + L-Glutamate => L-Glutamyl-tRNA-Glu + PPi + AMP + H+ in the cytosol. L-Glutamate:tRNA(Glu) ligase (AMP-forming) (EC 6.1.1.17, 6.1.1.24), encoded by WP_070475638.1 or WP_070475638.1.
- Dimethylbenzimidazole + Nicotinate ribonucleotide <=> alpha-Ribazole 5'-phosphate + H+ + Niacin in the cytosol. Nicotinate-nucleotide:dimethylbenzimidazole phospho-D-ribosyltransferase (EC 2.4.2.21), encoded by WP_070475131.1.
- H2O + alpha-Ribazole 5'-phosphate => alpha-Ribazole + Phosphate in the cytosol. alpha-ribazole 5-phosphate phosphatase (EC 3.1.3.73), no gene assigned.
- alpha-Ribazole + Adenosylcobinamide-GDP => H+ + GMP + Calomide in the cytosol. Adenosylcobalamin 5'-phosphate synthase (EC 2.7.8.26), no gene assigned.
- NAD + Precorrin 2 => NADH + 2 H+ + Sirohydrochlorin in the cytosol. S-Adenosyl-L-methionine:uroporphyrin-III C-methyltransferase (EC 1.3.1.76), no gene assigned.
- Co2+ + Sirohydrochlorin <=> Cobalt-precorrin 2 + 2 H+ in the cytosol. sirohydrochlorin cobalt-lyase (EC 4.99.1.3), encoded by WP_070472056.1.
- Sirohydrochlorin + Fe2+ => 2 H+ + Siroheme in the cytosol. S-Adenosyl-L-methionine:uroporphyrin-III C-methyltransferase (EC 4.99.1.4), no gene assigned.
- ATP + H+ + Cobinamide => Triphosphate + Adenosyl cobinamide in the cytosol. ATP:cobinamide Cobeta-adenosyltransferase (EC 2.5.1.17), no gene assigned.
- Adenosyl cobinamide + GTP => GDP + H+ + Adenosyl cobinamide phosphate in the cytosol. rxn04413 (EC 2.7.1.156), no gene assigned.
- Adenosyl cobinamide phosphate + GTP => Adenosylcobinamide-GDP + PPi + H+ in the cytosol. Adenosyl cobinamide phosphate guanyltransferase (EC 2.7.7.62), no gene assigned.

Genes: WP_070475281.1, WP_070475286.1, WP_070475285.1, WP_070475638.1, WP_256365525.1, WP_070475284.1, WP_070475277.1, WP_070472056.1, WP_070475280.1, WP_070475131.1, WP_083290286.1